Fatty acid oxidation in Staphylococcus epidermidis VCU041
Subsystem of AGORA2 Staphylococcus epidermidis VCU041, a genome-scale metabolic model of Staphylococcus epidermidis VCU041, version 2.01. It holds 22 reactions and 16 genes.

1. acetyl-CoA C-acyltransferase (butanoyl-CoA) (r) (ACACT2r), EC 2.3.1.16
   Acetyl-CoA + Butanoyl-CoA <-> 3-Oxohexanoyl-CoA + Coenzyme A  (cytosol)
   Genes: (SEVCU041_RS06245 or SEVCU041_RS03915) or (SEVCU041_RS03915 or WP_002484642.1 or SEVCU041_RS06245)

2. acetyl-CoA C-acyltransferase (hexanoyl-CoA) (r) (ACACT3r), EC 2.3.1.16
   Acetyl-CoA + Hexanoyl-CoA (n-C6:0CoA) <-> 3-Oxooctanoyl-CoA + Coenzyme A  (cytosol)
   Genes: SEVCU041_RS06245 or SEVCU041_RS03915

3. acetyl-CoA C-acyltransferase (octanoyl-CoA) (r) (ACACT4r), EC 2.3.1.16
   Acetyl-CoA + Octanoyl-CoA (n-C8:0CoA) <-> 3-Oxodecanoyl-CoA + Coenzyme A  (cytosol)
   Genes: SEVCU041_RS03915 or SEVCU041_RS06245

4. acetyl-CoA C-acyltransferase (decanoyl-CoA) (r) (ACACT5r), EC 2.3.1.16
   Acetyl-CoA + Decanoyl-CoA (n-C10:0CoA) <-> 3-Oxododecanoyl-CoA + Coenzyme A  (cytosol)
   Genes: SEVCU041_RS03915 or SEVCU041_RS06245

5. acetyl-CoA C-acyltransferase (dodecanoyl-CoA) (r) (ACACT6r), EC 2.3.1.16
   Acetyl-CoA + Dodecanoyl-CoA (n-C12:0CoA) <-> 3-Oxotetradecanoyl-CoA + Coenzyme A  (cytosol)
   Genes: SEVCU041_RS06245 or SEVCU041_RS03915

6. acetyl-CoA C-acyltransferase (tetradecanoyl-CoA) (r) (ACACT7r), EC 2.3.1.16
   Acetyl-CoA + Tetradecanoyl-CoA (n-C14:0CoA) <-> 3-oxopalmitoyl-CoA(4-) + Coenzyme A  (cytosol)
   Genes: SEVCU041_RS06245 or SEVCU041_RS03915

7. O-Acylcarnitine acylhydrolase (ACAH)
   Water + O-Acylcarnitine <-> R total + L-Carnitine + proton  (cytosol)
   Genes: SEVCU041_RS08520

8. Acetyl Coenzyme A Carboxylase (ACCOAC), EC 6.4.1.2
   Acetyl-CoA + ATP + Bicarbonate -> ADP + proton + Malonyl-CoA + hydrogenphosphate  (cytosol)
   Genes: SEVCU041_RS02315 or SEVCU041_RS02310

9. Malonyl Coenzyme A-Acp Transacylase (MCOATA), EC 2.3.1.85
   acyl carrier protein + Malonyl-CoA <-> Coenzyme A + Malonyl-[acyl-carrier protein]  (cytosol)
   Genes: WP_002469385.1 or SEVCU041_RS02730

10. Acetyl Coenzyme A Acp Transacylase (ACOATA), EC 2.3.1.38
   acyl carrier protein + Acetyl-CoA <-> Acetyl-ACP + Coenzyme A  (cytosol)
   Genes: SEVCU041_RS07655 and SEVCU041_RS07650

11. fatty-acid-CoA thioesterase (hexadecanoate) (FACOAE160), EC 3.1.2.2, 3.1.2.22
   Water + Palmitoyl-CoA (n-C16:0CoA) -> Coenzyme A + proton + Hexadecanoate (n-C16:0)  (cytosol)
   Genes: WP_001831194.1

12. fatty-acid-CoA thioesterase (octadecanoate) (FACOAE180), EC 3.1.2.2
   Water + Stearoyl-CoA (n-C18:0CoA) -> Coenzyme A + proton + octadecanoate (n-C18:0)  (cytosol)
   Genes: WP_001831194.1

13. fatty-acid-CoA thioesterase (octadecenoate) (FACOAE181)
   Water + Octadecenoyl-CoA (n-C18:1CoA) -> Coenzyme A + proton + octadecenoate (n-C18:1)  (cytosol)
   Genes: WP_001831194.1

14. (3S)-3-Hydroxyacyl-CoA:NAD+ oxidoreductase (HACLCOAOR)
   (S)-3-Hydroxyacyl-CoA + Nicotinamide adenine dinucleotide <-> 3-Oxoacyl-CoA + proton + Nicotinamide adenine dinucleotide - reduced  (cytosol)
   Genes: EQW00_RS03020 or SEVCU041_RS06015 or SEVCU041_RS09745

15. Palmitoyl Coenzyme A Hydrolase (HMR_0350), EC 3.1.2.2
   Water + alpha-Linolenoyl-CoA -> Coenzyme A + proton + alpha-linolenate  (cytosol)
   Genes: WP_001831194.1

16. Palmitoyl Coenzyme A Hydrolase (HMR_0362), EC 3.1.2.2
   Water + timnodonyl coenzyme A -> Coenzyme A + proton + timnodonic acid C20:5, n-3  (cytosol)
   Genes: WP_001831194.1

17. Palmitoyl Coenzyme A Hydrolase (HMR_0378), EC 3.1.2.2
   cervonyl coenzyme A + Water -> Coenzyme A + cervonic acid, C22:6 n-3 + proton  (cytosol)
   Genes: WP_001831194.1

18. Palmitoyl Coenzyme A Hydrolase (HMR_0398), EC 3.1.2.2
   Water + linoleic coenzyme A -> Coenzyme A + proton + linoleate  (cytosol)
   Genes: WP_001831194.1

19. Palmitoyl Coenzyme A Hydrolase (HMR_0402), EC 3.1.2.2
   Water + gamma-linolenoyl-CoA(4-) -> Coenzyme A + proton + gamma-linolenate  (cytosol)
   Genes: WP_001831194.1

20. Palmitoyl Coenzyme A Hydrolase (HMR_0406), EC 3.1.2.2
   dihomo-gamma-linolenyl coenzyme A + Water -> Coenzyme A + dihomo-gamma-linolenic acid (n-6) + proton  (cytosol)
   Genes: WP_001831194.1

21. Palmitoyl Coenzyme A Hydrolase (HMR_0410), EC 3.1.2.2
   arachidonoyl-CoA(4-) + Water -> arachidonate + Coenzyme A + proton  (cytosol)
   Genes: WP_001831194.1

22. Palmitoyl-CoA:retinol O-acyltransferase (PCOAAT)
   O2 + Palmitoyl-CoA (n-C16:0CoA) + All-trans-Retinol -> Retinyl Palmitate + Coenzyme A + Water  (cytosol)
   Genes: pta or SEVCU041_RS07355

Genes: SEVCU041_RS06245, SEVCU041_RS03915, WP_002484642.1, SEVCU041_RS08520, SEVCU041_RS02315, SEVCU041_RS02310, SEVCU041_RS07655, SEVCU041_RS07650, WP_001831194.1, EQW00_RS03020, SEVCU041_RS06015, SEVCU041_RS09745, WP_002469385.1, SEVCU041_RS02730, pta, SEVCU041_RS07355